bin.5.orig (franciscozorrilla/metaGEM): Amino Acid Metabolism
Organism: an organism or community that the file does not name
3 reactions.
The model file names no subsystems; reactions are grouped by the subsystem or pathway that their identifiers have in BiGG, VMH, KEGG or MetaCyc, so a group may be only a fragment of its pathway.

1. Pyridoxal-5-phosphate synthase (PLPS)
   Glyceraldehyde 3-phosphate + L-Glutamine + Alpha-D-Ribose 5-phosphate -> L-Glutamate + H+ + 3 H2O + Phosphate + Pyridoxal 5'-phosphate  (cytosol)

2. Ornithine transacetylase (ORNTAC), EC 2.3.1.35
   N2-Acetyl-L-ornithine + L-Glutamate <-> N-Acetyl-L-glutamate + Ornithine  (cytosol)

3. PUTA3, EC 1.2.1.88
   L-Glutamate 5-semialdehyde + H2O + NAD+ -> L-Glutamate + 2 H+ + NADH  (cytosol)